Organism: Pseudomonas aeruginosa
Category: Metabolite Pathway / Metabolic
Propagated by homology from SMP0002027

Steps
1. Dihydroxyacetone phosphate + Hydrogen Ion + NADPH => NADP + Glycerol 3-phosphate; enzyme: glycerol-3-phosphate dehydrogenase (aerobic); EC 1.1.1.94
2. Glycerol 3-phosphate + CDP-DG(16:1(9Z)/18:1(9Z)) => Cytidine monophosphate + Hydrogen Ion + PGP(16:1(9Z)/18:1(9Z)); EC 2.7.8.5
3. Water + PGP(16:1(9Z)/18:1(9Z)) => PG(16:1(9Z)/18:1(9Z)) + Phosphate; enzyme: phosphatidylglycerophosphatase
4. PG(16:1(9Z)/18:1(9Z)) + PG(18:1(9Z)/16:0) => Glycerol + CL(18:1(9Z)/16:0/16:1(9Z)/18:1(9Z)); enzyme: cardiolipin synthase (clsA); EC 2.7.8.-
5. acyl-[acp] + Glycerol 3-phosphate => a holo-[acyl-carrier protein] + LPA(18:1(9Z)/0:0); enzyme: Glycerol-3-phosphate acyltransferase (plsB); EC 2.3.1.15
6. LPA(18:1(9Z)/0:0) + acyl-[acp] => a holo-[acyl-carrier protein] + PA(18:1(9Z)/16:0); EC 2.3.1.51
7. PA(18:1(9Z)/16:0) + Cytidine triphosphate + Hydrogen Ion => CDP-DG(18:1(9Z)/16:0) + Pyrophosphate
8. CDP-DG(18:1(9Z)/16:0) + L-Serine => Cytidine monophosphate + Hydrogen Ion + PS(18:1(9Z)/16:0)
9. Hydrogen Ion + PS(18:1(9Z)/16:0) => PE(18:1(9Z)/16:0) + Carbon dioxide; enzyme: Phosphatidylserine decarboxylase proenzyme (psd)
10. PE(18:1(9Z)/16:0) + PG(16:1(9Z)/18:1(9Z)) => Ethanolamine + CL(18:1(9Z)/16:0/16:1(9Z)/18:1(9Z))
11. LPA(18:1(9Z)/0:0) + Palmityl-CoA => Coenzyme A + PA(18:1(9Z)/16:0)
12. Oleoyl-CoA + Glycerol 3-phosphate => Coenzyme A + LPA(18:1(9Z)/0:0); enzyme: Glycerol-3-phosphate acyltransferase (plsB)

Linked pathways
Glycolysis and Pyruvate Dehydrogenase (SMP0000807) via Dihydroxyacetone phosphate

Proteins
Cardiolipin synthase A (clsA, B7V5T6); acyl-[acp]; Phosphatidylserine decarboxylase proenzyme (psd, A6VD70); Glycerol-3-phosphate acyltransferase (plsB, B7V2U0)

Metabolites
CDP-DG(16:1(9Z)/18:1(9Z)); CDP-DG(18:1(9Z)/16:0); CL(18:1(9Z)/16:0/16:1(9Z)/18:1(9Z)); Carbon dioxide; Coenzyme A; Cytidine monophosphate; Cytidine triphosphate; Dihydroxyacetone phosphate; Ethanolamine; Glycerol; Glycerol 3-phosphate; Hydrogen Ion; L-Serine; LPA(18:1(9Z)/0:0); NADP; NADPH; Oleoyl-CoA; PA(18:1(9Z)/16:0); PE(18:1(9Z)/16:0); PG(16:1(9Z)/18:1(9Z)); PG(18:1(9Z)/16:0); PGP(16:1(9Z)/18:1(9Z)); PS(18:1(9Z)/16:0); Palmityl-CoA; Phosphate; Pyrophosphate; Water; a holo-[acyl-carrier protein]

Description
Phospholipids are membrane components in P. aeruginosa. All phospholipids contain sn-glycerol-3-phosphate esterified with fatty acids at the sn-1 and sn-2 positions. The reaction starts from a glycerone phosphate (dihydroxyacetone phosphate) produced in glycolysis. The glycerone phosphate is transformed into an sn-glycerol 3-phosphate (glycerol 3 phosphate) by NADPH-driven glycerol-3-phosphate dehydrogenase. sn-Glycerol 3-phosphate is transformed to a 1-acyl-sn-glycerol 3-phosphate (lysophosphatidic acid). This can be achieved by an sn-glycerol-3-phosphate acyltransferase that interacts either with a long-chain acyl-CoA or with an acyl-[acp]. The 1-acyl-sn-glycerol 3-phosphate is transformed into a 1,2-diacyl-sn-glycerol 3-phosphate (phosphatidic acid) through a 1-acylglycerol-3-phosphate O-acyltransferase. This compound is then converted into a CPD-diacylglycerol through a CTP phosphatidate cytididyltransferase. CPD-diacylglycerol can be transformed either into an L-1-phosphatidylserine or an L-1-phosphatidylglycerol-phosphate through a phosphatidylserine synthase or a phosphatidylglycerophosphate synthase, respectively. The L-1-phosphatidylserine transforms into L-1-phosphatidylethanolamine through a phosphatidylserine decarboxylase. On the other hand, L-1-phosphatidylglycerol-phosphate gets transformed into an L-1-phosphatidyl-glycerol through a phosphatidylglycerophosphatase. These 2 products combine to produce a cardiolipin and an ethanolamine. The L-1 phosphatidyl-glycerol can also interact with cardiolipin synthase resulting in a glycerol and a cardiolipin.

References
PMID 17038190, PMID 28767643, PMID 8654980, PMID 10984043, PMID 19047519

Pathway: Phospholipid Biosynthesis CL(18:1(9Z)/16:0/16:1(9Z)/18:1(9Z)) (SMP0122214, PW123522)